One subsystem of AGORA2 Staphylococcus aureus M0673, a genome-scale metabolic model of Staphylococcus aureus M0673, version 2.01: 3 reactions and 8 genes.

- 2 proton + 2 superoxide -> Hydrogen peroxide + O2 in the cytosol. Superoxide Dismutase (EC 1.15.1.1), encoded by (B460_RS04480 or B460_RS11250) or (B460_RS11250 or B460_RS04480).
- Hydrogen peroxide + Reduced thioredoxin -> 2 Water + Oxidized thioredoxin in the cytosol. hydrogen peroxide reductase (thioredoxin) (EC 1.11.1.7), encoded by B460_RS07735 or B460_RS16470 or B460_RS07765 or B460_RS09240 or B460_RS13470.
- 2 Hydrogen peroxide -> 2 Water + O2 in the cytosol. Hydrogen-Peroxide:Hydrogen-Peroxide Oxidoreductase Ec:1.11.1.6, encoded by B460_RS10200.

Genes: B460_RS04480, B460_RS11250, B460_RS07735, B460_RS16470, B460_RS07765, B460_RS09240, B460_RS13470, B460_RS10200

Subsystem: ROS detoxification